Vancomycin resistance - Bradyrhizobium sp. CCGE-LA001
KEGG pathway brc01502
Organism: Bradyrhizobium sp. CCGE-LA001 (Prokaryotes > Bacteria > Alphaproteobacteria > Bradyrhizobium)
Projected from a reference pathway through KEGG orthologs, so not all of it need apply to this organism.
Only part of this genome's gene assignments is listed here.
Class: Human Diseases > Drug resistance: antimicrobial

[Genes]
- mraY (BCCGELA001_09960): phospho-N-acetylmuramoyl-pentapeptide-transferase [K01000; EC 2.7.8.13]
- alr (BCCGELA001_16915): alanine racemase [K01775; EC 5.1.1.1]
- BCCGELA001_06645: D-alanine--D-alanine ligase [K01921; EC 6.3.2.4]
- BCCGELA001_09990: D-alanine--D-alanine ligase [K01921; EC 6.3.2.4]
- BCCGELA001_09955: UDP-N-acetylmuramoylalanyl-D-glutamyl-2,6-diaminopimelate--D-alanyl-D-alanine ligase [K01929; EC 6.3.2.10]
- BCCGELA001_09975: UDP-N-acetylglucosamine--N-acetylmuramyl-(pentapeptide) pyrophosphoryl-undecaprenol N-acetylglucosamine transferase [K02563; EC 2.4.1.227]
- BCCGELA001_21625: peptidase M15 [K08641; EC 3.4.13.22]
